L-isoleucine biosynthesis IV in Odoribacter splanchnicus DSM 20712
Subsystem of Generated by homology with MetaCyc database (JunGeng/Microbiota-D3), a genome-scale metabolic model of Odoribacter splanchnicus DSM 20712. It holds 3 reactions and 3 genes.

1. (S)-2-aceto-2-hydroxybutanoate synthase;acetohydroxybutanoate synthase;pyruvate:2-oxobutanoate acetaldehydetransferase (decarboxylating) (ACETOOHBUTSYN-RXN), EC 2.2.1.6
   2-oxobutanoate + H+ + pyruvate => (S)-2-aceto-2-hydroxybutanoate + CO2  (system)
   Genes: ilvB [WP_013613070.1]

2. 2-aceto-2-hydroxy-butanoate:NADP+ oxidoreductase (isomerizing);2-aceto-2-hydroxy-butanoate isomeroreductase (RXN-16062), EC 1.1.1.383
   (S)-2-aceto-2-hydroxybutanoate + NADH-P-OR-NOP + H+ => (R)-2,3-dihydroxy-3-methylpentanoate + NAD(P)+  (system)
   Genes: ilvC [WP_013613068.1]

3. 2,3-dihydroxy-3-methylvalerate hydro-lyase;(R)-2,3-dihydroxy-3-methylpentanoate dehydratase;dihydroxy-acid dehydratase (DIHYDROXYMETVALDEHYDRAT-RXN), EC 4.2.1.9
   (R)-2,3-dihydroxy-3-methylpentanoate => (S)-3-methyl-2-oxopentanoate + H2O  (system)
   Genes: ilvD [WP_013613071.1]